De Novo Triacylglycerol Biosynthesis TG(20:0/21:0/i-17:0) (SMP0033866, PW034768)

Organism: Homo sapiens
Category: Metabolite Pathway / Metabolic

Steps
1. NADH + Dihydroxyacetone phosphate + Hydrogen Ion => NAD + Glycerol 3-phosphate; catalysed by Glycerol-3-phosphate dehydrogenase [NAD(+)], cytoplasmic (GPD1)
2. Eicosanoyl-CoA + Glycerol 3-phosphate => Coenzyme A + LPA(20:0/0:0); catalysed by Glycerol-3-phosphate acyltransferase 1, mitochondrial (GPAM)
3. LPA(20:0/0:0) + Heneicosanoyl-CoA => Coenzyme A + PA(20:0/21:0); catalysed by 1-acyl-sn-glycerol-3-phosphate acyltransferase alpha (AGPAT1)
4. Water + PA(20:0/21:0) => DG(20:0/21:0/0:0) + Phosphate; catalysed by Phosphatidate phosphatase LPIN1 (LPIN1)
5. Isoheptadecanoyl-CoA + DG(20:0/21:0/0:0) => Coenzyme A + TG(20:0/21:0/i-17:0); catalysed by Diacylglycerol O-acyltransferase 1 (DGAT1)

Linked pathways
Glycolysis via Dihydroxyacetone phosphate

Proteins
Glycerol-3-phosphate acyltransferase 1, mitochondrial (GPAM, Q9HCL2); Glycerol-3-phosphate dehydrogenase [NAD(+)], cytoplasmic (GPD1, P21695); 1-acyl-sn-glycerol-3-phosphate acyltransferase alpha (AGPAT1, Q99943); Diacylglycerol O-acyltransferase 1 (DGAT1, O75907); Phosphatidate phosphatase LPIN1 (LPIN1, Q14693)

Metabolites
Coenzyme A; DG(20:0/21:0/0:0); Dihydroxyacetone phosphate; Eicosanoyl-CoA; Glycerol 3-phosphate; Heneicosanoyl-CoA; Hydrogen Ion; Isoheptadecanoyl-CoA; LPA(20:0/0:0); NAD; NADH; PA(20:0/21:0); Phosphate; TG(20:0/21:0/i-17:0); Water

Description
A triglyceride (TG, triacylglycerol, TAG, or triacylglyceride) is an ester derived from glycerol and three fatty acids. Triglycerides are the main constituents of body fat in humans and other animals, as well as vegetable fat. They are also present in the blood to enable the bidirectional transference of adipose fat and blood glucose from the liver, and are a major component of human skin oils. (Wikipedia) De novo biosynthesis of triglycerides is also known as the phosphatidic acid pathway, and it is mainly associated with the liver and adipose tissue. All membrane-localized enzymes are coloured dark green in the image. First, dihydroxyacetone phosphate (or glycerone phosphate) from glycolysis is used by the cytosolic enzyme glycerol-3-phosphate dehydrogenase [NAD(+)] to synthesize sn-glycerol 3-phosphate. Second, the mitochondrial outer membrane enzyme glycerol-3-phosphate acyltransferase esterifies an acyl-group to the sn-1 position of sn-glycerol 3-phosphate to form 1-acyl-sn-glycerol 3-phosphate (lysophosphatidic acid or LPA). The next three steps are localized to the endoplasmic reticulum membrane. The enzyme 1-acyl-sn-glycerol-3-phosphate acyltransferase converts LPA into phosphatidic acid (1,2-diacyl-sn-glycerol 3-phosphate) by esterifying an acyl-group to the sn-2 position of the glycerol backbone. Next, magnesium-dependent phosphatidate phosphatase catalyzes the conversion of phosphatidic acid into diacylglycerol. Last, the enzyme diacylglycerol O-acyltransferase synthesizes triacylglycerol from diacylglycerol and a fatty acyl-CoA.

References
PMID 18238778, PMID 21873652, PMID 16214399, PMID 8944226, PMID 24549054, PMID 7772607, PMID 14702039, PMID 17974005